Biosynthesis of unsaturated fatty acids in Clostridium botulinum A str. ATCC 3502
Subsystem of Path2Models BMID000000141940, a genome-scale metabolic model of Clostridium botulinum A str. ATCC 3502. It holds 5 reactions and 5 genes.
The model assigns no subsystems; reactions are grouped by the KEGG pathway of their KEGG reaction, so a group may be only a fragment of its pathway. Arrows are two-way because the pipeline did not curate directions.

reaction | equation | compartment | EC | gene rule | PMID
R07764 | H2O + (2E)-Octadecenoyl-[acp] <=> 3-Hydroxyoctadecanoyl-[acp] | intracellular | 4.2.1.134 | fabZ | -
R07763 | H(+) + 3-Oxostearoyl-[acp] + NADPH <=> 3-Hydroxyoctadecanoyl-[acp] + NADP(+) | intracellular | 1.1.1.100 | ymfI or fabG | -
R07759 | H(+) + 3-oxooctadecanoyl-CoA(4-) + NADPH <=> 3-hydroxyoctadecanoyl-CoA(4-) + NADP(+) | intracellular | 1.1.1.-, 1.1.1.211, 1.1.1.330 | ymfI or fabG | -
R07762 | CO(2) + 3-Oxostearoyl-[acp] + holo-[acyl-carrier protein] <=> carboxyacetyl-[acyl-carrier protein] + palmitoyl-[acyl-carrier protein] | intracellular | 2.3.1.179, 2.3.1.199, 2.3.1.41 | fabF | -
R07765 | H(+) + NADH(2-) + (2E)-Octadecenoyl-[acp] <=> Octadecanoyl-[acyl-carrier protein] + NAD(+) | intracellular | 1.3.1.93 | fabK | -